GintestinalisAssemblageBGS (maureencarey/paradigm): Mycolic Acid Biosynthesis
Organism: an organism or community that the file does not name
3 reactions and 1 gene.
The model file names no subsystems; reactions are grouped by the subsystem or pathway that their identifiers have in BiGG, VMH, KEGG or MetaCyc, so a group may be only a fragment of its pathway.

- 47 H+ + Hexacosanoate n C260 + 16 Malonyl-[acyl-carrier protein] + 30 Nicotinamide adenine dinucleotide phosphate - reduced → 15 Acyl carrier protein + 16 CO2 + 17 H2O + Keto meroacid ACP + 30 Nicotinamide adenine dinucleotide phosphate in the cytosol. MYCSacp58, encoded by GL50581_288-t26_1-p1.
- 42 H+ + Hexacosanoate n C260 + 15 Malonyl-[acyl-carrier protein] + 30 Nicotinamide adenine dinucleotide phosphate - reduced → 14 Acyl carrier protein + 15 CO2 + 16 H2O + Methoxy meroacid ACP + 30 Nicotinamide adenine dinucleotide phosphate in the cytosol. MYCSacp56, encoded by GL50581_288-t26_1-p1.
- 33 H+ + Hexacosanoate n C260 + 12 Malonyl-[acyl-carrier protein] + 24 Nicotinamide adenine dinucleotide phosphate - reduced → 11 Acyl carrier protein + 12 CO2 + 13 H2O + Alpha meroacid ACP + 24 Nicotinamide adenine dinucleotide phosphate in the cytosol. MYCSacp50, encoded by GL50581_288-t26_1-p1.